# Cardiolipin Biosynthesis CL(12:0/16:0/16:1(11Z)/26:1(11Z)) (PW007188)

Organism: Saccharomyces cerevisiae S288C
Source: YMDB

## Proteins
Probable 1-acyl-sn-glycerol-3-phosphate acyltransferase (SLC1, YDL052C, P33333); Glycerol-3-phosphate O-acyltransferase 1 (GPT1, YBL011W, P32784); Glycerol-3-phosphate O-acyltransferase 2 (GPT2, YKR067W, P36148); Lysophospholipid acyltransferase (ALE1, YOR175C, Q08548); CDP-diacylglycerol--glycerol-3-phosphate 3-phosphatidyltransferase (PGS1, YCL004W, P25578); Phosphatidate cytidylyltransferase (CDS1, YBR029C, P38221); Cardiolipin synthase (CRD1, YDL142C, Q07560); Lipase 5 (TGL5, YOR081C, Q12043); Lipase 4 (TGL4, YKR089C, P36165); Phosphatidylglycerophosphatase GEP4, mitochondrial (GEP4, YHR100C, P38812); Taz1p (N1NWI7); Cld1p (N1P9W4); Mitochondrial distribution and morphology protein 35 (MDM35, YKL053C-A, O60200); Mitochondrial distribution and morphology protein 10 (MDM10, YAL010C, P18409); Maintenance of mitochondrial morphology protein 1 (MMM1, YLL006W, P41800); Mitochondrial distribution and morphology protein 34 (MDM34, YGL219C, P53083); Phosphatidate cytidylyltransferase, mitochondrial (TAM41, YGR046W, P53230); Protein UPS1, mitochondrial (UPS1, YLR193C, Q05776); Lysophosphatidic acid:oleoyl-CoA acyltransferase 1 (LOA1, YPR139C, Q06508); Mitochondrial distribution and morphology protein 12 (MDM12, YOL009C, Q92328)

## Metabolites
Coenzyme A; Glycerol 3-phosphate; Pyrophosphate; LPA(16:0/0:0); Cytidine triphosphate; Palmityl-CoA; Dihydroxyacetone phosphate; Cytidine monophosphate; NADPH; NADP; hexadec-2-enoyl-CoA; palmitoyl-CoA; hydron; water; phosphate; PA(12:0/16:0); PA(16:0/16:1(9Z)); CL(12:0/16:0/16:1(11Z)/26:1(11Z)); 1-MLCL(0:0/16:0/16:0/16:0); 2-MLCL(16:0/16:0/16:0/0:0); CDP-DG(12:0/16:0); CDP-DG(16:1(11Z)/26:1(11Z)); PGP(16:0/16:0); PG(16:0/16:0); Glycerone phosphate

## Reactions of these enzymes among the pathway's metabolites
1. PA(12:0/16:0) + Hydrogen Ion + Cytidine triphosphate => Pyrophosphate + CDP-DG(12:0/16:0); enzyme: Phosphatidate cytidylyltransferase (CDS1), Phosphatidate cytidylyltransferase, mitochondrial (TAM41)
2. CDP-DG(12:0/16:0) + Glycerol 3-phosphate => PGP(16:0/16:0) + Hydrogen Ion + Cytidine monophosphate; enzyme: CDP-diacylglycerol--glycerol-3-phosphate 3-phosphatidyltransferase (PGS1)
3. PGP(16:0/16:0) + water => phosphate + PG(16:0/16:0); enzyme: Phosphatidylglycerophosphatase GEP4, mitochondrial (GEP4)
4. PG(16:0/16:0) + CDP-DG(16:1(11Z)/26:1(11Z)) => Cytidine monophosphate + Hydrogen Ion + CL(12:0/16:0/16:1(11Z)/26:1(11Z)); enzyme: Cardiolipin synthase (CRD1)
5. CL(12:0/16:0/16:1(11Z)/26:1(11Z)) => 1-MLCL(0:0/16:0/16:0/16:0); enzyme: Cld1p (N1P9W4)
6. 2-MLCL(16:0/16:0/16:0/0:0) => CL(12:0/16:0/16:1(11Z)/26:1(11Z)); enzyme: Taz1p (N1NWI7)